One subsystem of SRR22360833_bin.19 (ParkinsonLab/Chicken_microbiome), a genome-scale metabolic model of an organism or community that the file does not name: 30 reactions and 2 genes.

reaction | equation | compartment | EC | gene rule | PMID
Galactosylglycerol galactohydrolase | H2O + Galactosylglycerol -> Glycerol + Galactose | cytosol | 3.2.1.22 | k141_176956_2609_795 or k141_3248_25614_27749 | -
3-O-alpha-D-Galactosyl-1D-myo-inositol galactohydrolase | H2O + Galactinol -> Galactose + L-Inositol | cytosol | 3.2.1.22 | k141_176956_2609_795 or k141_3248_25614_27749 | -
Epimelibiose galactohydrolase | H2O + Epimelibiose -> Galactose + D-Mannose | cytosol | 3.2.1.22 | k141_176956_2609_795 or k141_3248_25614_27749 | -
Melibiitol galactohydrolase | H2O + Melibiitol -> Galactose + Sorbitol | cytosol | 3.2.1.22 | k141_176956_2609_795 or k141_3248_25614_27749 | -
a-galactosidase (stachyose) | H2O + Stachyose -> Galactose + Melitose | cytosol | 3.2.1.22 | k141_176956_2609_795 or k141_3248_25614_27749 | -
Raffinose galactohydrolase | H2O + Melitose -> Sucrose + Galactose | cytosol | 3.2.1.22 | k141_176956_2609_795 or k141_3248_25614_27749 | -
Raffinose galactohydrolase | H2O + Melitose -> Sucrose + beta D-Galactose | cytosol | 3.2.1.22 | k141_176956_2609_795 or k141_3248_25614_27749 | -
Raffinose galactohydrolase | H2O + Melitose -> Sucrose + alpha-D-Galactose | cytosol | 3.2.1.22 | k141_176956_2609_795 or k141_3248_25614_27749 | -
alpha-galactosidase, putative / melibiase, putative / alpha-D-galactoside galactohydrolase, putative | H2O + Digalactosylceramide <-> Galactose + Cerebroside | cytosol | 3.2.1.22 | k141_176956_2609_795 or k141_3248_25614_27749 | -
alpha-galactosidase, putative / melibiase, putative / alpha-D-galactoside galactohydrolase, putative | H2O + DGDG <-> Galactose + MGDG | cytosol | 3.2.1.22 | k141_176956_2609_795 or k141_3248_25614_27749 | -
rxn03838 | H2O + Manninotriose -> Melibiose + Galactose | cytosol | 3.2.1.22 | k141_176956_2609_795 or k141_3248_25614_27749 | -
melibiose galactohydrolase | H2O + Melibiose -> D-Glucose + Galactose | cytosol | 3.2.1.22 | k141_176956_2609_795 or k141_3248_25614_27749 | -
alpha-D-galactosidase | H2O + Melibiose -> beta-D-Glucose + alpha-D-Galactose | cytosol | 3.2.1.22 | k141_176956_2609_795 or k141_3248_25614_27749 | -
melibiose galactohydrolase | H2O + Melibiose -> ALPHA-D-GLUCOSE + alpha-D-Galactose | cytosol | 3.2.1.22 | k141_176956_2609_795 or k141_3248_25614_27749 | -
Digalactosylceramide galactohydrolase | H2O + Digalactosylceramide -> Galactose + Cerebroside | cytosol | 3.2.1.22 | k141_176956_2609_795 or k141_3248_25614_27749 | -
Digalactosyl-diacylglycerol galactohydrolase | H2O + DGDG -> Galactose + MGDG | cytosol | 3.2.1.22 | k141_176956_2609_795 or k141_3248_25614_27749 | -
Galactosylglycerol galactohydrolase | H2O + Galactosylglycerol -> Glycerol + beta D-Galactose | cytosol | 3.2.1.22 | k141_176956_2609_795 or k141_3248_25614_27749 | -
Galactosylglycerol galactohydrolase | H2O + Galactosylglycerol -> Glycerol + alpha-D-Galactose | cytosol | 3.2.1.22 | k141_176956_2609_795 or k141_3248_25614_27749 | -
1-alpha-D-Galactosyl-myo-inositol galactohydrolase | H2O + Galactinol -> L-Inositol + beta D-Galactose | cytosol | 3.2.1.22 | k141_176956_2609_795 or k141_3248_25614_27749 | -
1-alpha-D-Galactosyl-myo-inositol galactohydrolase | H2O + Galactinol -> L-Inositol + alpha-D-Galactose | cytosol | 3.2.1.22 | k141_176956_2609_795 or k141_3248_25614_27749 | -
Epimelibiose galactohydrolase | H2O + Epimelibiose -> alpha-D-Galactose + ALPHA-D-MANNOSE | cytosol | 3.2.1.22 | k141_176956_2609_795 or k141_3248_25614_27749 | -
Melibiitol galactohydrolase | H2O + Melibiitol -> Sorbitol + beta D-Galactose | cytosol | 3.2.1.22 | k141_176956_2609_795 or k141_3248_25614_27749 | -
Melibiitol galactohydrolase | H2O + Melibiitol -> Sorbitol + alpha-D-Galactose | cytosol | 3.2.1.22 | k141_176956_2609_795 or k141_3248_25614_27749 | -
R03634 | H2O + Stachyose -> Melitose + beta D-Galactose | cytosol | 3.2.1.22 | k141_176956_2609_795 or k141_3248_25614_27749 | -
R03634 | H2O + Stachyose -> Melitose + alpha-D-Galactose | cytosol | 3.2.1.22 | k141_176956_2609_795 or k141_3248_25614_27749 | -
Digalactosylceramide galactohydrolase | H2O + Digalactosylceramide -> Cerebroside + beta D-Galactose | cytosol | 3.2.1.22 | k141_176956_2609_795 or k141_3248_25614_27749 | -
Digalactosylceramide galactohydrolase | H2O + Digalactosylceramide -> Cerebroside + alpha-D-Galactose | cytosol | 3.2.1.22 | k141_176956_2609_795 or k141_3248_25614_27749 | -
Digalactosyl-diacylglycerol galactohydrolase | H2O + 2,3-Di-O-acyl-1-O-(6-O-alpha-D-galactosyl-beta-D-galactosyl)-D- glycerol -> MGDG + beta D-Galactose | cytosol | 3.2.1.22 | k141_176956_2609_795 or k141_3248_25614_27749 | -
Digalactosyl-diacylglycerol galactohydrolase | H2O + 2,3-Di-O-acyl-1-O-(6-O-alpha-D-galactosyl-beta-D-galactosyl)-D- glycerol -> MGDG + alpha-D-Galactose | cytosol | 3.2.1.22 | k141_176956_2609_795 or k141_3248_25614_27749 | -
R05549 | H2O + Manninotriose -> Melibiose + alpha-D-Galactose | cytosol | 3.2.1.22 | k141_176956_2609_795 or k141_3248_25614_27749 | -

Subsystem: Dummy subsystem